Microbial metabolism in diverse environments - Vreelandella sulfidaeris (part 1 of 2)
KEGG pathway hsr01120
Organism: Vreelandella sulfidaeris (Prokaryotes > Bacteria > other Gammaproteobacteria > Vreelandella)
Projected from a reference pathway through KEGG orthologs, so not all of it need apply to this organism.
Class: Pathway map

## Methylcitrate cycle (module M00982, complete in this genome)
1) Oxaloacetate + Propanoyl-CoA <=> 2-Methylcitrate. 2-Methylcitrate + CoA <=> Propanoyl-CoA + Oxaloacetate + H2O (R00931, EC 2.3.3.5). Catalysed by 2-methylcitrate synthase: prpC (HSBAA_41880).
2) 2-Methylcitrate <=> 2-Methyl-trans-aconitate. 2-Methylcitrate <=> 2-Methyl-trans-aconitate + H2O (R11263, EC 4.2.1.117). Catalysed by 2-methylcitrate dehydratase (2-methyl-trans-aconitate forming): HSBAA_41840, HSBAA_41870.
3) 2-Methyl-trans-aconitate <=> (Z)-But-2-ene-1,2,3-tricarboxylate (R11264, EC 5.3.3.-). Catalysed by 2-methylaconitate isomerase: HSBAA_41820.
- Alternative to steps 2-3: 2-Methylcitrate <=> (Z)-But-2-ene-1,2,3-tricarboxylate. 2-Methylcitrate <=> (Z)-But-2-ene-1,2,3-tricarboxylate + H2O (R04424, EC 4.2.1.79). Catalysed by 2-methylcitrate dehydratase: HSBAA_41810.
4) (Z)-But-2-ene-1,2,3-tricarboxylate <=> (2S,3R)-3-Hydroxybutane-1,2,3-tricarboxylate. (2S,3R)-3-Hydroxybutane-1,2,3-tricarboxylate <=> (Z)-But-2-ene-1,2,3-tricarboxylate + H2O (R04425, EC 4.2.1.99). Catalysed by aconitate hydratase A / 2-methylisocitrate dehydratase: HSBAA_55290, HSBAA_55270, HSBAA_55280.
5) (2S,3R)-3-Hydroxybutane-1,2,3-tricarboxylate <=> Succinate. (2S,3R)-3-Hydroxybutane-1,2,3-tricarboxylate <=> Pyruvate + Succinate (R00409, EC 4.1.3.30). Catalysed by isocitrate/methylisocitrate lyase: HSBAA_17440; methylisocitrate lyase: HSBAA_41890.
6) Succinate <=> Fumarate. Quinone + Succinate <=> Hydroquinone + Fumarate (R02164, EC 1.3.5.1). Catalysed by succinate dehydrogenase flavoprotein subunit: HSBAA_16780; succinate dehydrogenase iron-sulfur subunit: sdhB (HSBAA_16790); succinate dehydrogenase membrane anchor subunit: sdhD (HSBAA_16750); succinate dehydrogenase flavoprotein subunit: frdA (HSBAA_59560); succinate dehydrogenase iron-sulfur subunit: HSBAA_59540; succinate dehydrogenase subunit C: frdC (HSBAA_59530); succinate dehydrogenase subunit D: HSBAA_59520.
7) Fumarate <=> (S)-Malate. (S)-Malate <=> Fumarate + H2O (R01082, EC 4.2.1.2). Catalysed by fumarate hydratase, class I: HSBAA_31840; fumarate hydratase, class II: fumC1 (HSBAA_36700).
8) (S)-Malate <=> Oxaloacetate. (S)-Malate + NAD+ <=> Oxaloacetate + NADH + H+ (R00342, EC 1.1.1.37). Catalysed by malate dehydrogenase: HSBAA_20500.

## Ectoine degradation, ectoine => aspartate (module M00919, complete in this genome)
1) Ectoine <=> N(alpha)-Acetyl-L-2,4-diaminobutyrate. Ectoine + H2O <=> N(alpha)-Acetyl-L-2,4-diaminobutyrate (R09800, EC 3.5.4.44). Catalysed by ectoine hydrolase: HSBAA_50420.
2) N(alpha)-Acetyl-L-2,4-diaminobutyrate <=> L-2,4-Diaminobutanoate. N(alpha)-Acetyl-L-2,4-diaminobutyrate + H2O <=> L-2,4-Diaminobutanoate + Acetate (R09801, EC 3.5.1.125). Catalysed by N2-acetyl-L-2,4-diaminobutanoate deacetylase: HSBAA_50400.
3) L-2,4-Diaminobutanoate <=> L-Aspartate 4-semialdehyde. L-Glutamate + L-Aspartate 4-semialdehyde <=> 2-Oxoglutarate + L-2,4-Diaminobutanoate (R06977, EC 2.6.1.76). Catalysed by L-2,4-diaminobutyrate transaminase: HSBAA_50360.
4) L-Aspartate 4-semialdehyde <=> L-Aspartate. L-Aspartate 4-semialdehyde + NAD+ + H2O <=> L-Aspartate + NADH + H+ (R09805, EC 1.2.1.-). Catalysed by aspartate-semialdehyde dehydrogenase: HSBAA_50380.

## Reductive pentose phosphate cycle (Calvin cycle) (module M00165, partly present)
1) CO2 + D-Ribulose 1,5-bisphosphate <=> 3-Phospho-D-glycerate. Reaction R00024. No gene is listed for this step.
2) 3-Phospho-D-glycerate <=> 3-Phospho-D-glyceroyl phosphate. ATP + 3-Phospho-D-glycerate <=> ADP + 3-Phospho-D-glyceroyl phosphate (R01512, EC 2.7.2.3). Catalysed by phosphoglycerate kinase: HSBAA_00910.
3) 3-Phospho-D-glyceroyl phosphate <=> D-Glyceraldehyde 3-phosphate. D-Glyceraldehyde 3-phosphate + Orthophosphate + NAD+ <=> 3-Phospho-D-glyceroyl phosphate + NADH + H+ (R01061, EC 1.2.1.12). Catalysed by glyceraldehyde 3-phosphate dehydrogenase (phosphorylating): HSBAA_37680, gap (HSBAA_39690).
4) D-Glyceraldehyde 3-phosphate <=> Glycerone phosphate (R01015, EC 5.3.1.1). Catalysed by triosephosphate isomerase (TIM): tpiA (HSBAA_05390).
5) D-Glyceraldehyde 3-phosphate + Glycerone phosphate <=> D-Fructose 1,6-bisphosphate. D-Fructose 1,6-bisphosphate <=> Glycerone phosphate + D-Glyceraldehyde 3-phosphate (R01068, EC 4.1.2.13). Catalysed by fructose-bisphosphate aldolase, class II: HSBAA_00890; fructose-bisphosphate aldolase, class I: fbaB (HSBAA_59250).
6) D-Fructose 1,6-bisphosphate <=> D-Fructose 6-phosphate. Reaction R00762. No gene is listed for this step.
7) D-Fructose 6-phosphate + D-Glyceraldehyde 3-phosphate <=> D-Erythrose 4-phosphate + D-Xylulose 5-phosphate (R01067, EC 2.2.1.1). Catalysed by transketolase: HSBAA_00990, HSBAA_01000, HSBAA_01010.
8) D-Erythrose 4-phosphate + Glycerone phosphate <=> Sedoheptulose 1,7-bisphosphate. Sedoheptulose 1,7-bisphosphate <=> Glycerone phosphate + D-Erythrose 4-phosphate (R01829, EC 4.1.2.13). Catalysed by fructose-bisphosphate aldolase, class II: HSBAA_00890; fructose-bisphosphate aldolase, class I: fbaB.
9) From the product of step 7: D-Erythrose 4-phosphate + D-Fructose 6-phosphate <=> Sedoheptulose 7-phosphate + D-Glyceraldehyde 3-phosphate. Reaction R08575. No gene is listed for this step.
10) From the product of step 8: Sedoheptulose 1,7-bisphosphate <=> Sedoheptulose 7-phosphate. Reaction R01845. No gene is listed for this step.
11) Sedoheptulose 7-phosphate + D-Glyceraldehyde 3-phosphate <=> D-Ribose 5-phosphate + D-Xylulose 5-phosphate (R01641, EC 2.2.1.1). Catalysed by transketolase: HSBAA_00990, HSBAA_01000, HSBAA_01010.
12) D-Ribose 5-phosphate <=> D-Ribulose 5-phosphate (R01056, EC 5.3.1.6). Catalysed by ribose 5-phosphate isomerase A: HSBAA_00440.
13) From the product of step 11: D-Xylulose 5-phosphate <=> D-Ribulose 5-phosphate. D-Ribulose 5-phosphate <=> D-Xylulose 5-phosphate (R01529, EC 5.1.3.1). Catalysed by ribulose-phosphate 3-epimerase: rpe (HSBAA_42460).
14) D-Ribulose 5-phosphate <=> D-Ribulose 1,5-bisphosphate. ATP + D-Ribulose 5-phosphate <=> ADP + D-Ribulose 1,5-bisphosphate (R01523, EC 2.7.1.19). Catalysed by phosphoribulokinase: HSBAA_43540.

## Reductive citrate cycle (Arnon-Buchanan cycle) (module M00173, partly present)
1) Acetyl-CoA <=> Pyruvate. Reaction R01196 or R10866. No gene is listed for this step.
2) Pyruvate <=> Phosphoenolpyruvate. ATP + Pyruvate + H2O <=> AMP + Phosphoenolpyruvate + Orthophosphate (R00199, EC 2.7.9.2). Catalysed by pyruvate, water dikinase: HSBAA_36230.
3) Phosphoenolpyruvate <=> Oxaloacetate. Orthophosphate + Oxaloacetate <=> H2O + Phosphoenolpyruvate + CO2 (R00345, EC 4.1.1.31). Catalysed by phosphoenolpyruvate carboxylase: HSBAA_26220.
4) Oxaloacetate <=> (S)-Malate. Reaction R00342 (HSBAA_20500), as in step 8 of module M00982.
5) (S)-Malate <=> Fumarate. Reaction R01082 (HSBAA_31840, fumC1), as in step 7 of module M00982.
6) Fumarate <=> Succinate. Reaction R02164 (HSBAA_16780, sdhB, sdhD, frdA, HSBAA_59540, frdC, HSBAA_59520), as in step 6 of module M00982.
7) Succinate <=> Succinyl-CoA. ATP + Succinate + CoA <=> ADP + Orthophosphate + Succinyl-CoA (R00405, EC 6.2.1.5). Catalysed by succinyl-CoA synthetase alpha subunit: HSBAA_16890, HSBAA_16900; succinyl-CoA synthetase beta subunit: HSBAA_16870.
8) Succinyl-CoA <=> 2-Oxoglutarate. Reaction R01197. No gene is listed for this step.
9) 2-Oxoglutarate <=> Isocitrate. Isocitrate + NADP+ <=> 2-Oxoglutarate + CO2 + NADPH + H+ (R00267, EC 1.1.1.42). Catalysed by isocitrate dehydrogenase: icd (HSBAA_17590).
10) Isocitrate <=> cis-Aconitate. Isocitrate <=> cis-Aconitate + H2O (R01900, EC 4.2.1.3). Catalysed by aconitate hydratase: HSBAA_55290; aconitate hydratase A / 2-methylisocitrate dehydratase: HSBAA_55290, HSBAA_55270, HSBAA_55280.
11) cis-Aconitate <=> Citrate. Citrate <=> cis-Aconitate + H2O (R01325, EC 4.2.1.3). Catalysed by aconitate hydratase: HSBAA_55290; aconitate hydratase A / 2-methylisocitrate dehydratase: HSBAA_55290, HSBAA_55270, HSBAA_55280.
12) Citrate <=> (3S)-Citryl-CoA. Reaction R01322. No gene is listed for this step.
13) (3S)-Citryl-CoA <=> Oxaloacetate + Acetyl-CoA. Reaction R00354. No gene is listed for this step.

## Pentose phosphate pathway (Pentose phosphate cycle) (module M00004, partly present)
1) beta-D-Glucose 6-phosphate <=> D-Glucono-1,5-lactone 6-phosphate. beta-D-Glucose 6-phosphate + NADP+ <=> D-Glucono-1,5-lactone 6-phosphate + NADPH + H+ (R02736, EC 1.1.1.363, 1.1.1.49). Catalysed by glucose-6-phosphate 1-dehydrogenase: zwf (HSBAA_39520). Alternatively: beta-D-Glucose 6-phosphate + NAD+ <=> D-Glucono-1,5-lactone 6-phosphate + NADH + H+ (R10907, EC 1.1.1.363). Catalysed by glucose-6-phosphate 1-dehydrogenase: zwf.
2) D-Glucono-1,5-lactone 6-phosphate <=> 6-Phospho-D-gluconate. Reaction R02035. No gene is listed for this step.
3) 6-Phospho-D-gluconate <=> D-Ribulose 5-phosphate. Reaction R01528 or R10221. No gene is listed for this step.
4) D-Ribulose 5-phosphate <=> D-Xylulose 5-phosphate. Reaction R01529 (rpe), as in step 13 of module M00165.
5) From the product of step 3: D-Ribulose 5-phosphate <=> D-Ribose 5-phosphate. Reaction R01056 (HSBAA_00440), as in step 12 of module M00165.
6) D-Ribose 5-phosphate + D-Xylulose 5-phosphate <=> Sedoheptulose 7-phosphate + D-Glyceraldehyde 3-phosphate. Reaction R01641 (HSBAA_00990, HSBAA_01000, HSBAA_01010), as in step 11 of module M00165.
7) Sedoheptulose 7-phosphate + D-Glyceraldehyde 3-phosphate <=> D-Erythrose 4-phosphate + D-Fructose 6-phosphate. Reaction R08575. No gene is listed for this step.
8) D-Erythrose 4-phosphate + D-Xylulose 5-phosphate <=> D-Fructose 6-phosphate + D-Glyceraldehyde 3-phosphate. Reaction R01067 (HSBAA_00990, HSBAA_01000, HSBAA_01010), as in step 7 of module M00165.
9) D-Fructose 6-phosphate <=> alpha-D-Glucose 6-phosphate. alpha-D-Glucose 6-phosphate <=> D-Fructose 6-phosphate (R13199, EC 5.3.1.9). Catalysed by glucose-6-phosphate isomerase: pgi_1 (HSBAA_20790), pgi_2 (HSBAA_22970), HSBAA_39850, HSBAA_39860.
10) alpha-D-Glucose 6-phosphate <=> beta-D-Glucose 6-phosphate (R02739, EC 5.1.3.15, 5.3.1.9). Catalysed by glucose-6-phosphate 1-epimerase: HSBAA_17240; glucose-6-phosphate isomerase: pgi_1, pgi_2, HSBAA_39850, HSBAA_39860.

## Formaldehyde assimilation, serine pathway (module M00346, partly present)
1) Glycine <=> L-Serine. 5,10-Methylenetetrahydrofolate + Glycine + H2O <=> Tetrahydrofolate + L-Serine (R00945, EC 2.1.2.1). Catalysed by glycine hydroxymethyltransferase: HSBAA_19110.
2) L-Serine <=> Hydroxypyruvate. L-Serine + Glyoxylate <=> Hydroxypyruvate + Glycine (R00588, EC 2.6.1.45). Catalysed by alanine-glyoxylate transaminase / serine-glyoxylate transaminase / serine-pyruvate transaminase: HSBAA_52090.
3) Hydroxypyruvate <=> D-Glycerate. D-Glycerate + NAD+ <=> Hydroxypyruvate + NADH + H+ (R01388, EC 1.1.1.81). Catalysed by glyoxylate/hydroxypyruvate reductase: HSBAA_50560.
4) D-Glycerate <=> 2-Phospho-D-glycerate. D-Glycerate + ATP <=> 2-Phospho-D-glycerate + ADP (R08572, EC 2.7.1.165). Catalysed by glycerate 2-kinase: HSBAA_54140, HSBAA_54150.
5) 2-Phospho-D-glycerate <=> Phosphoenolpyruvate. 2-Phospho-D-glycerate <=> Phosphoenolpyruvate + H2O (R00658, EC 4.2.1.11). Catalysed by enolase 1/2/3: HSBAA_10550, HSBAA_10560.
6) Phosphoenolpyruvate <=> Oxaloacetate. Reaction R00345 (HSBAA_26220), as in step 3 of module M00173.
7) Oxaloacetate <=> (S)-Malate. Reaction R00342 (HSBAA_20500), as in step 8 of module M00982.
8) (S)-Malate <=> L-Malyl-CoA. Reaction R01256. No gene is listed for this step.
9) L-Malyl-CoA <=> Glyoxylate. Reaction R00473. No gene is listed for this step.
10) Glyoxylate <=> Glycine. Reaction R00588 (HSBAA_52090), as in step 2 of module M00346.

## Ectoine biosynthesis, aspartate => ectoine (module M00033, partly present)
1) L-Aspartate <=> 4-Phospho-L-aspartate. ATP + L-Aspartate <=> ADP + 4-Phospho-L-aspartate (R00480, EC 2.7.2.4). Catalysed by aspartate kinase: HSBAA_10670.
2) 4-Phospho-L-aspartate <=> L-Aspartate 4-semialdehyde. L-Aspartate 4-semialdehyde + Orthophosphate + NADP+ <=> 4-Phospho-L-aspartate + NADPH + H+ (R02291, EC 1.2.1.11). Catalysed by aspartate-semialdehyde dehydrogenase: HSBAA_37250.
3) L-Aspartate 4-semialdehyde <=> L-2,4-Diaminobutanoate. Reaction R06977 (HSBAA_50360), as in step 3 of module M00919.
4) L-2,4-Diaminobutanoate <=> N(gamma)-Acetyldiaminobutyrate. L-2,4-Diaminobutanoate + Acetyl-CoA <=> N(gamma)-Acetyldiaminobutyrate + CoA (R06978, EC 2.3.1.178). Catalysed by L-2,4-diaminobutyric acid acetyltransferase: ectA (HSBAA_32470).
5) N(gamma)-Acetyldiaminobutyrate <=> Ectoine. N(gamma)-Acetyldiaminobutyrate <=> H2O + Ectoine (R06979, EC 4.2.1.108). Catalysed by L-ectoine synthase: ectC (HSBAA_32510).

## Phthalate degradation, phthalate => protocatechuate (module M00623, partly present)
1) Phthalate <=> cis-4,5-Dihydroxycyclohexa-1(6),2-diene-1,2-dicarboxylate. Phthalate + Oxygen + NADH + H+ <=> cis-4,5-Dihydroxycyclohexa-1(6),2-diene-1,2-dicarboxylate + NAD+ (R03630, EC 1.14.12.7). Catalysed by phthalate 4,5-dioxygenase: HSBAA_48220.
2) cis-4,5-Dihydroxycyclohexa-1(6),2-diene-1,2-dicarboxylate <=> 4,5-Dihydroxyphthalate. cis-4,5-Dihydroxycyclohexa-1(6),2-diene-1,2-dicarboxylate + NAD+ <=> 4,5-Dihydroxyphthalate + NADH + H+ (R05275, EC 1.3.1.64). Catalysed by phthalate 4,5-cis-dihydrodiol dehydrogenase: HSBAA_48110.
3) 4,5-Dihydroxyphthalate <=> 3,4-Dihydroxybenzoate. 4,5-Dihydroxyphthalate <=> 3,4-Dihydroxybenzoate + CO2 (R01635, EC 4.1.1.55). Catalysed by 4,5-dihydroxyphthalate decarboxylase: HSBAA_48210.

## Dimethylsulfoniopropionate (DMSP) degradation, demethylation pathway, DMSP => methanethiol (module M00990, partly present)
1) S,S-Dimethyl-beta-propiothetin <=> 3-(Methylthio)propanoate. Reaction R10333. No gene is listed for this step.
2) 3-(Methylthio)propanoate <=> 3-(Methylthio)propanoyl-CoA. ATP + 3-(Methylthio)propanoate + CoA <=> AMP + Diphosphate + 3-(Methylthio)propanoyl-CoA (R10820, EC 6.2.1.44). Catalysed by 3-(methylthio)propionyl---CoA ligase: HSBAA_15770.
3) 3-(Methylthio)propanoyl-CoA <=> 3-(Methylthio)acryloyl-CoA. 3-(Methylthio)propanoyl-CoA + Acceptor <=> 3-(Methylthio)acryloyl-CoA + Reduced acceptor (R11130, EC 1.3.99.41). Catalysed by 3-(methylsulfanyl)propanoyl-CoA dehydrogenase: HSBAA_41000.
4) 3-(Methylthio)acryloyl-CoA <=> Methanethiol + Acetaldehyde. Reaction R10936. No gene is listed for this step.

## Further reactions
- Acetyl-CoA <=> Malonyl-CoA. ATP + Acetyl-CoA + HCO3- <=> ADP + Orthophosphate + Malonyl-CoA (R00742, EC 6.4.1.2). Catalysed by acetyl-CoA carboxylase, biotin carboxylase subunit: HSBAA_28140; acetyl-CoA carboxylase carboxyl transferase subunit alpha: HSBAA_07620; acetyl-CoA carboxylase carboxyl transferase subunit beta: HSBAA_37130; acetyl-CoA carboxylase biotin carboxyl carrier protein: HSBAA_28160.
- 3-Hydroxypropionyl-CoA <=> Propenoyl-CoA. 3-Hydroxypropionyl-CoA <=> Propenoyl-CoA + H2O (R03045, EC 4.2.1.17). Catalysed by 3-hydroxyacyl-CoA dehydrogenase / enoyl-CoA hydratase / 3-hydroxybutyryl-CoA epimerase / enoyl-CoA isomerase: HSBAA_40570.
- Crotonoyl-CoA <=> (S)-3-Hydroxybutanoyl-CoA. (S)-3-Hydroxybutanoyl-CoA <=> Crotonoyl-CoA + H2O (R03026, EC 4.2.1.17). Catalysed by 3-hydroxyacyl-CoA dehydrogenase / enoyl-CoA hydratase / 3-hydroxybutyryl-CoA epimerase / enoyl-CoA isomerase: HSBAA_40570.
- (S)-3-Hydroxybutanoyl-CoA <=> Acetoacetyl-CoA. (S)-3-Hydroxybutanoyl-CoA + NAD+ <=> Acetoacetyl-CoA + NADH + H+ (R01975, EC 1.1.1.35). Catalysed by 3-hydroxyacyl-CoA dehydrogenase / enoyl-CoA hydratase / 3-hydroxybutyryl-CoA epimerase / enoyl-CoA isomerase: HSBAA_40570.
- Acetoacetyl-CoA <=> Acetyl-CoA. 2 Acetyl-CoA <=> CoA + Acetoacetyl-CoA (R00238, EC 2.3.1.16). Catalysed by acetyl-CoA acyltransferase: fadA (HSBAA_40530).
- Acetoacetyl-CoA <=> (R)-3-Hydroxybutanoyl-CoA. (R)-3-Hydroxybutanoyl-CoA + NADP+ <=> Acetoacetyl-CoA + NADPH + H+ (R01977, EC 1.1.1.36). Catalysed by acetoacetyl-CoA reductase: HSBAA_06160.
- Oxaloacetate + Acetyl-CoA <=> Citrate. Citrate + CoA <=> Acetyl-CoA + H2O + Oxaloacetate (R00351, EC 2.3.3.1, 2.3.3.5). Catalysed by citrate synthase: HSBAA_16740; 2-methylcitrate synthase: prpC.
- Isocitrate <=> Oxalosuccinate. Isocitrate + NADP+ <=> Oxalosuccinate + NADPH + H+ (R01899, EC 1.1.1.42). Catalysed by isocitrate dehydrogenase: icd.
- Oxalosuccinate <=> 2-Oxoglutarate. Oxalosuccinate <=> 2-Oxoglutarate + CO2 (R00268, EC 1.1.1.42). Catalysed by isocitrate dehydrogenase: icd.
- 2-Oxoglutarate <=> L-Glutamate. L-Glutamate + NADP+ + H2O <=> 2-Oxoglutarate + Ammonia + NADPH + H+ (R00248, EC 1.4.1.13, 1.4.1.4). Catalysed by glutamate dehydrogenase (NADP+): HSBAA_04470, HSBAA_61380; glutamate synthase (NADPH) small chain: HSBAA_10470.
- 5-Aminopentanoate <=> 5-Oxopentanoate. 5-Aminopentanoate + 2-Oxoglutarate <=> 5-Oxopentanoate + L-Glutamate (R02274, EC 2.6.1.48). Catalysed by 4-aminobutyrate aminotransferase / (S)-3-amino-2-methylpropionate transaminase / 5-aminovalerate transaminase: HSBAA_10150, HSBAA_59680.
- 5-Oxopentanoate <=> Glutarate. 5-Oxopentanoate + NAD+ + H2O <=> Glutarate + NADH + H+ (R02401, EC 1.2.1.20). Catalysed by succinate-semialdehyde dehydrogenase / glutarate-semialdehyde dehydrogenase: HSBAA_28050, HSBAA_59690, HSBAA_59700.
- Glutarate <=> Glutaryl-CoA. Glutarate + Succinyl-CoA <=> Glutaryl-CoA + Succinate (R13035, EC 2.8.3.-). Catalysed by glutaryl-CoA transferase: HSBAA_10190.
- Glutaryl-CoA <=> Crotonoyl-CoA. Glutaryl-CoA + Electron-transferring flavoprotein <=> Crotonoyl-CoA + Reduced electron-transferring flavoprotein + CO2 (R02488, EC 1.3.8.6). Catalysed by glutaryl-CoA dehydrogenase: HSBAA_10210.
- 2-Oxoadipate <=> (R)-2-Hydroxyglutarate. 2-Oxoadipate + Oxygen <=> (R)-2-Hydroxyglutarate + CO2 (R13011, EC 1.13.11.93). Catalysed by 2-oxoadipate dioxygenase/decarboxylase: HSBAA_65620.
- 4-Methylbenzyl alcohol <=> p-Tolualdehyde. 4-Methylbenzyl alcohol + NAD+ <=> p-Tolualdehyde + NADH + H+ (R05282, EC 1.1.1.90). Catalysed by aryl-alcohol dehydrogenase: HSBAA_61410.
- 2-Methylbenzyl alcohol <=> 2-Methylbenzaldehyde. 2-Methylbenzyl alcohol + NAD+ <=> 2-Methylbenzaldehyde + NADH + H+ (R05348, EC 1.1.1.90). Catalysed by aryl-alcohol dehydrogenase: HSBAA_61410.
- 3-Methylbenzyl alcohol <=> 3-Methylbenzaldehyde. 3-Methylbenzyl alcohol + NAD+ <=> 3-Methylbenzaldehyde + NADH + H+ (R05347, EC 1.1.1.90). Catalysed by aryl-alcohol dehydrogenase: HSBAA_61410.
- 2-(1,2-Epoxy-1,2-dihydrophenyl)acetyl-CoA <=> 2-Oxepin-2(3H)-ylideneacetyl-CoA (R09837, EC 5.3.3.18). Catalysed by 2-(1,2-epoxy-1,2-dihydrophenyl)acetyl-CoA isomerase: HSBAA_34620.
- 3-Oxo-5,6-dehydrosuberyl-CoA <=> 5-Carboxy-2-pentenoyl-CoA. 3-Oxo-5,6-dehydrosuberyl-CoA + CoA <=> 5-Carboxy-2-pentenoyl-CoA + Acetyl-CoA (R09839, EC 2.3.1.223). Catalysed by 2-(1,2-epoxy-1,2-dihydrophenyl)acetyl-CoA isomerase: HSBAA_34620.
- 5-Carboxy-2-pentenoyl-CoA <=> (3S)-3-Hydroxyadipyl-CoA. 5-Carboxy-2-pentenoyl-CoA + H2O <=> (3S)-3-Hydroxyadipyl-CoA (R06942, EC 4.2.1.17). Catalysed by 3-hydroxyacyl-CoA dehydrogenase / enoyl-CoA hydratase / 3-hydroxybutyryl-CoA epimerase / enoyl-CoA isomerase: HSBAA_40570.
- (3S)-3-Hydroxyadipyl-CoA <=> 3-Oxoadipyl-CoA. (3S)-3-Hydroxyadipyl-CoA + NAD+ <=> 3-Oxoadipyl-CoA + NADH + H+ (R06941, EC 1.1.1.157, 1.1.1.35). Catalysed by 3-hydroxybutyryl-CoA dehydrogenase: HSBAA_15790, HSBAA_34780; 3-hydroxyacyl-CoA dehydrogenase / enoyl-CoA hydratase / 3-hydroxybutyryl-CoA epimerase / enoyl-CoA isomerase: HSBAA_40570.
- 3-Oxoadipyl-CoA <=> Succinyl-CoA. Succinyl-CoA + Acetyl-CoA <=> CoA + 3-Oxoadipyl-CoA (R00829, EC 2.3.1.16, 2.3.1.174). Catalysed by acetyl-CoA acyltransferase: fadA; 3-oxoadipyl-CoA thiolase: paaJ (HSBAA_65290).
- Acetate <=> Acetyl-CoA. ATP + Acetate + CoA <=> AMP + Diphosphate + Acetyl-CoA (R00235, EC 6.2.1.1). Catalysed by acetyl-CoA synthetase: HSBAA_41030.
- 10-Formyltetrahydrofolate <=> 5,10-Methenyltetrahydrofolate. 5,10-Methenyltetrahydrofolate + H2O <=> 10-Formyltetrahydrofolate + H+ (R01655, EC 3.5.4.9). Catalysed by methylenetetrahydrofolate dehydrogenase (NADP+) / methenyltetrahydrofolate cyclohydrolase: folD (HSBAA_31670).
- 5,10-Methenyltetrahydrofolate <=> 5,10-Methylenetetrahydrofolate. 5,10-Methylenetetrahydrofolate + NADP+ <=> 5,10-Methenyltetrahydrofolate + NADPH (R01220, EC 1.5.1.5). Catalysed by methylenetetrahydrofolate dehydrogenase (NADP+) / methenyltetrahydrofolate cyclohydrolase: folD.
- (2R)-3-Sulfolactate <=> 3-Sulfopyruvate. (2R)-3-Sulfolactate + NAD+ <=> 3-Sulfopyruvate + NADH + H+ (R07136, EC 1.1.1.37). Catalysed by malate dehydrogenase: HSBAA_20500.
- D-Galactonate <=> 2-Dehydro-3-deoxy-D-galactonate. D-Galactonate <=> 2-Dehydro-3-deoxy-D-galactonate + H2O (R03033, EC 4.2.1.6). Catalysed by galactonate dehydratase: HSBAA_39410.
- D-Galacturonate <=> D-Tagaturonate (R01983, EC 5.3.1.12). Catalysed by glucuronate isomerase: uxaC (HSBAA_22340).
- 2-Dehydro-3-deoxy-6-phospho-D-gluconate <=> Pyruvate + D-Glyceraldehyde 3-phosphate. 2-Dehydro-3-deoxy-6-phospho-D-gluconate <=> D-Glyceraldehyde 3-phosphate + Pyruvate (R05605, EC 4.1.2.14). Catalysed by 2-dehydro-3-deoxyphosphogluconate aldolase / (4S)-4-hydroxy-2-oxoglutarate aldolase: eda (HSBAA_39500).
- 3-Oxopropanoate <=> Acetyl-CoA. 3-Oxopropanoate + CoA + NAD+ <=> Acetyl-CoA + CO2 + NADH + H+ (R00705, EC 1.2.1.18, 1.2.1.27). Catalysed by malonate-semialdehyde dehydrogenase (acetylating) / methylmalonate-semialdehyde dehydrogenase: HSBAA_47630, HSBAA_59430, HSBAA_60490.
- 3-Oxopropanoate <=> Acetyl-CoA. 3-Oxopropanoate + CoA + NADP+ <=> Acetyl-CoA + CO2 + NADPH + H+ (R00706, EC 1.2.1.18). Catalysed by malonate-semialdehyde dehydrogenase (acetylating) / methylmalonate-semialdehyde dehydrogenase: HSBAA_47630, HSBAA_59430, HSBAA_60490.
- D-Fructose 6-phosphate <=> D-Fructose 1,6-bisphosphate. ATP + D-Fructose 6-phosphate <=> ADP + D-Fructose 1,6-bisphosphate (R00756, EC 2.7.1.11). Catalysed by ATP-dependent phosphofructokinase / diphosphate-dependent phosphofructokinase: HSBAA_28250.
- Oxaloacetate <=> Phosphoenolpyruvate. ATP + Oxaloacetate <=> ADP + Phosphoenolpyruvate + CO2 (R00341, EC 4.1.1.49). Catalysed by phosphoenolpyruvate carboxykinase (ATP): HSBAA_19880.
- (S)-Malate <=> Pyruvate + CO2. (S)-Malate + NADP+ <=> Pyruvate + CO2 + NADPH + H+ (R00216, EC 1.1.1.40). Catalysed by malate dehydrogenase (oxaloacetate-decarboxylating)(NADP+): HSBAA_53370.
- Sulfate <=> Adenylyl sulfate. ATP + Sulfate <=> Diphosphate + Adenylyl sulfate (R00529, EC 2.7.7.4). Catalysed by sulfate adenylyltransferase subunit 1: HSBAA_22780.
- Sulfite <=> Hydrogen sulfide. Hydrogen sulfide + 3 NADP+ + 3 H2O <=> Sulfite + 3 NADPH + 3 H+ (R00858, EC 1.8.1.2). Catalysed by sulfite reductase (NADPH) hemoprotein beta-component: HSBAA_32860.
- Benzyl alcohol <=> Benzaldehyde. Benzyl alcohol + NAD+ <=> Benzaldehyde + NADH + H+ (R01763, EC 1.1.1.90). Catalysed by aryl-alcohol dehydrogenase: HSBAA_61410.
- Nitrite <=> Nitrate. Nitrite + Acceptor + H2O <=> Nitrate + Reduced acceptor (R00798, EC 1.7.99.-). Catalysed by nitrate reductase (cytochrome), electron transfer subunit: napB (HSBAA_21270).
- Nitrite <=> Nitric oxide. Nitric oxide + H2O + Ferricytochrome c <=> Nitrite + Ferrocytochrome c + H+ (R00783, EC 1.7.2.1). Catalysed by nitrite reductase (NO-forming): HSBAA_26900.
- Nitrite <=> Nitric oxide. Nitric oxide + H2O + Oxidized azurin <=> Nitrite + Reduced azurin + H+ (R00785, EC 1.7.2.1). Catalysed by nitrite reductase (NO-forming): HSBAA_26900.
- Nitrite <=> Ammonia. Ammonia + 3 NAD+ + 2 H2O <=> Nitrite + 3 NADH + 3 H+ (R00787, EC 1.7.1.15, 1.7.1.4). Catalysed by nitrite reductase (NADH) small subunit: HSBAA_13360; nitrite reductase [NAD(P)H] large subunit: HSBAA_13450.
- Nitrite <=> Ammonia. Ammonia + 3 NADP+ + 2 H2O <=> Nitrite + 3 NADPH + 3 H+ (R00789, EC 1.7.1.4). Catalysed by nitrite reductase [NAD(P)H] large subunit: HSBAA_13450.
- Thiosulfate <=> Tetrathionate. 2 Thiosulfate + 2 Ferricytochrome c <=> Tetrathionate + 2 Ferrocytochrome c (R00029, EC 1.8.2.2). Catalysed by thiosulfate dehydrogenase: HSBAA_21580.
- Acetaldehyde <=> Acetate. Acetaldehyde + NAD+ + H2O <=> Acetate + NADH + H+ (R00710, EC 1.2.1.3). Catalysed by aldehyde dehydrogenase (NAD+): HSBAA_48450.
- Acetaldehyde <=> Acetate. Acetaldehyde + NADP+ + H2O <=> Acetate + NADPH + H+ (R00711, EC 1.2.1.-). Catalysed by aldehyde dehydrogenase: exaC (HSBAA_51140).
- Glycolate <=> Glyoxylate. Glycolate + NADP+ <=> Glyoxylate + NADPH + H+ (R00465, EC 1.1.1.79). Catalysed by glyoxylate/hydroxypyruvate reductase: HSBAA_50560.
- Glycolate <=> Glyoxylate. Glycolate + Oxygen <=> Glyoxylate + Hydrogen peroxide (R00475, EC 1.1.3.15). Catalysed by glycolate dehydrogenase FAD-linked subunit: HSBAA_52080, HSBAA_52250; glycolate dehydrogenase iron-sulfur subunit: HSBAA_52300.
- Glycolate <=> Glyoxylate. Glycolate + Acceptor <=> Glyoxylate + Reduced acceptor (R00476, EC 1.1.99.14). Catalysed by glycolate dehydrogenase FAD-linked subunit: HSBAA_52080, HSBAA_52250; glycolate dehydrogenase iron-sulfur subunit: HSBAA_52300.
- (S)-Malate <=> Glyoxylate. (S)-Malate + CoA <=> Acetyl-CoA + H2O + Glyoxylate (R00472, EC 2.3.3.9). Catalysed by malate synthase: HSBAA_64050.
- Pyruvate <=> Phosphoenolpyruvate. ATP + Pyruvate <=> ADP + Phosphoenolpyruvate (R00200, EC 2.7.1.40). Catalysed by pyruvate kinase: pykA (HSBAA_39700), HSBAA_51490.
- Pyruvate <=> Acetyl-CoA. Pyruvate + CoA + NAD+ <=> Acetyl-CoA + CO2 + NADH + H+ (R00209, EC 1.2.1.104). Catalysed by pyruvate dehydrogenase E1 component: aceE (HSBAA_52820); dihydrolipoyl dehydrogenase: lpdG (HSBAA_16860); pyruvate dehydrogenase E2 component (dihydrolipoyllysine-residue acetyltransferase): aceF (HSBAA_52800).
